777.26 (emmamglass/PATHGENN): Peptidoglycan biosynthesis
Organism: Coxiella burnetii
6 reactions and 9 genes.
The model file names no subsystems; reactions are grouped by the subsystem or pathway that their identifiers have in BiGG, VMH, KEGG or MetaCyc, so a group may be only a fragment of its pathway.
The model names genes by KEGG entries, such as psed:DM292_00360. These are probably homologs, not this organism's own genes.

1. Undecaprenyl-diphosphate phosphohydrolase (rxn03901_c), EC 3.6.1.27
   Bactoprenyl diphosphate + H2O => Undecaprenylphosphate + Phosphate + 2 H+  (cytosol)
   Genes: psed:DM292_00360 or tmai:FVE67_06405

2. Udpmurac(Oyl-L-Ala-D-Gamma-Glu-L-Lys-D-Ala-D-Ala):Undecaprenyl-Phosphate Phospho-N-Acetylmuramoyl-Pentapeptide-Transferase (rxn03903_c), EC 2.7.8.13
   UDPMurAc(oyl-L-Ala-D-gamma-Glu-L-Lys-D-Ala-D-Ala) + Undecaprenylphosphate <=> MurAc(oyl-L-Ala-D-gamma-Glu-L-Lys-D-Ala-D-Ala)-diphospho- undecaprenol + UMP  (cytosol)
   Genes: cbu:CBU_0125

3. Udp-N-Acetylmuramoyl-L-Alanyl-Gamma-D-Glutamyl-Meso-2,6-Diaminopimeloyl-D-Alanyl-D-Alanine:Undecaprenyl-Phosphate Phospho-N-Acetylmuramoyl-Pentapeptide-Transferase (rxn03904_c), EC 2.7.8.13
   Undecaprenylphosphate + UDP-N-acetylmuramoyl-L-alanyl-D-glutamyl-6-carboxy-L-lysyl-D-alanyl- D-alanine <=> UMP + Undecaprenyl-diphospho-N-acetylmuramoyl-L-alanyl-D-glutamyl-meso-2-6-diaminopimeloyl-D-alanyl-D-alanine  (cytosol)
   Genes: cbu:CBU_0125

4. Udp-N-Acetyl-D-Glucosamine:Undecaprenyl-Diphospho-N-Acetylmuramoyl-L-Alanyl-Gamma-D-Glutamyl-Meso-2,6-Diaminopimeloyl-D-Alanyl-D-Alanine 4-Beta-N-Acetylglucosaminlytransferase (rxn03408_c), EC 2.4.1.227
   Undecaprenyl-diphospho-N-acetylmuramoyl-L-alanyl-D-glutamyl-meso-2-6-diaminopimeloyl-D-alanyl-D-alanine + UDP-N-acetylglucosamine <=> Undecaprenyl-diphospho-N-acetylmuramoyl--N-acetylglucosamine-L-ala-D-glu-meso-2-6-diaminopimeloyl-D-ala-D-ala + UDP  (cytosol)
   Genes: cbu:CBU_0135 or lxy:O159_16300

5. Udp-N-Acetyl-D-Glucosamine:N-Acetyl-Alpha-D-Muramyl(Oyl-L-Ala-Gamma-D-Glu-L-Lys-D-Ala-D-Ala)-Diphosphoundecaprenol 4-Beta-N-Acetylglucosaminlytransferase (rxn03933_c), EC 2.4.1.227
   MurAc(oyl-L-Ala-D-gamma-Glu-L-Lys-D-Ala-D-Ala)-diphospho- undecaprenol + UDP-N-acetylglucosamine <=> Undecaprenyl-diphospho-N-acetylmuramoyl-(N-acetylglucosamine)-L-alanyl-gamma-D-glutamyl-L-lysyl-D-alanyl-D-alanine + UDP  (cytosol)
   Genes: cbu:CBU_0135 or lxy:O159_16300

6. Udp-N-Acetylmuramoyl-L-Alanyl-D-Glutamyl-L-Lysine:Alanyl-D-Alanine Ligase (Adp-Forming) (rxn03140_c), EC 6.3.2.10
   UDP-N-acetylmuramoyl-L-alanyl-D-glutamyl-L-lysine + ATP + Ala-Ala <=> UDP-N-acetylmuramoyl-L-alanyl-D-glutamyl-L-lysyl-D-alanyl-D-alanine + ADP + Phosphate + H+  (cytosol)
   Genes: hmo:HM1_1592 or cbs:COXBURSA331_A0214 or halk:CUU95_12670 or net:Neut_0908

Genes: cbu:CBU_0135, lxy:O159_16300, psed:DM292_00360, tmai:FVE67_06405, hmo:HM1_1592, cbs:COXBURSA331_A0214, halk:CUU95_12670, net:Neut_0908, cbu:CBU_0125